AGORA 1.03 Propionibacterium jensenii DSM 20535: Glyoxylate and dicarboxylate metabolism
Organism: Propionibacterium jensenii DSM 20535
5 reactions and 2 genes.

- 2-phosphonatoglycolate(3-) + Water -> glycolate + hydrogenphosphate in the cytosol. Phosphoglycolate Phosphatase (EC 3.1.3.18), encoded by g.207245.CDS.2285.
- glycolate + O2 -> glyoxylate + Hydrogen peroxide in the cytosol. Glycolate oxidase (EC 1.1.3.15), encoded by g.207245.CDS.2047 and unknown gene.
- glycolate + Ubiquinone-8 -> glyoxylate + Ubiquinol-8 in the cytosol. Glycolate oxidase, encoded by g.207245.CDS.2047 and unknown genes.
- glycolate + Menaquinone 8 -> glyoxylate + Menaquinol 8 in the cytosol. Glycolate oxidase, encoded by unknown genes and g.207245.CDS.2047.
- 2-Demethylmenaquinone 8 + glycolate -> 2-Demethylmenaquinol 8 + glyoxylate in the cytosol. Glycolate oxidase, encoded by g.207245.CDS.2047 and unknown genes.